One subsystem of filtered-Reactions.tbl (DriesClose/Validation-PaRMMoSaHN), a genome-scale metabolic model of an organism or community that the file does not name: 4 reactions and 2 genes.

1. D-Ribose 1,5-phosphomutase, EC 5.4.2.7, 2.7.5.6
   Ribose 1-phosphate <-> ribose-5-phosphate  (cytosol)
   Genes: KDHFCO_08300

2. 2-Deoxy-D-ribose 1-phosphate 1,5-phosphomutase, EC 5.4.2.7, 2.7.5.6
   deoxyribose-1-phosphate <-> deoxyribose-5-phosphate  (cytosol)
   Genes: KDHFCO_08300

3. 2-deoxy-D-ribose-5-phosphate acetaldehyde-lyase (D-glyceraldehyde-3-phosphate-forming), EC 4.1.2.4
   deoxyribose-5-phosphate <-> Acetaldehyde + Glyceraldehyde3-phosphate  (cytosol)
   Genes: KDHFCO_05570

4. D-Ribose 1,5-phosphomutase, EC 5.4.2.7, 2.7.5.6
   Ribose 1-phosphate <-> alpha-D-Ribose 5-phosphate  (cytosol)
   Genes: KDHFCO_08300

Subsystem: 2'-deoxy-alpha-D-ribose 1-phosphate degradation